Pathway: Metabolic pathways - Methanosalsum zhilinae (part 3 of 4)
KEGG pathway mzh01100
Organism: Methanosalsum zhilinae (Prokaryotes > Archaea > Methanobacteriota > Methanosalsum)
The steps and any description are KEGG's general ones. This genome's genes are matched to them by orthology.

## Citrate cycle (TCA cycle, Krebs cycle) (module M00009, partly present)
Step 4: 2-Oxoglutarate + Enzyme N6-(lipoyl)lysine => [Dihydrolipoyllysine-residue succinyltransferase] S-succinyldihydrolipoyllysine. Reaction R00621 then R03316 or R01700. No gene is listed for this step.
Step 5: [Dihydrolipoyllysine-residue succinyltransferase] S-succinyldihydrolipoyllysine => Succinyl-CoA + Enzyme N6-(dihydrolipoyl)lysine. Reaction R02570. No gene is listed for this step.
Step 6: Enzyme N6-(dihydrolipoyl)lysine <=> Enzyme N6-(lipoyl)lysine. Reaction R07618. No gene is listed for this step.
Alternative to steps 4-5: 2-Oxoglutarate <=> Succinyl-CoA. Reaction R01197 (Mzhil_1266, Mzhil_1267), as in step 8 of module M00173.
Step 7: Succinyl-CoA <=> Succinate. Reaction R00405 or R00432 or R00727 or R10343. No gene is listed for this step.
Step 8: Succinate <=> Fumarate. Reaction R02164 (Mzhil_1049, Mzhil_1050), as in step 6 of module M00173.
Step 9: Fumarate <=> (S)-Malate. Reaction R01082 (Mzhil_0447, Mzhil_0448), as in step 5 of module M00173.
Step 10: (S)-Malate <=> Oxaloacetate. Reaction R00342 (Mzhil_1752), as in step 2 of module M00168.

## Methionine biosynthesis, aspartate => homoserine => methionine (module M00017, partly present)
Step 1: L-Aspartate <=> 4-Phospho-L-aspartate. Reaction R00480 (Mzhil_1729), as in step 1 of module M00527.
Step 2: 4-Phospho-L-aspartate <=> L-Aspartate 4-semialdehyde. Reaction R02291 (Mzhil_1976), as in step 2 of module M00527.
Step 3: L-Aspartate 4-semialdehyde <=> L-Homoserine. L-Homoserine + NAD+ <=> L-Aspartate 4-semialdehyde + NADH + H+ (R01773, EC 1.1.1.3). Catalysed by homoserine dehydrogenase: Mzhil_0866. Alternatively: L-Homoserine + NADP+ <=> L-Aspartate 4-semialdehyde + NADPH + H+ (R01775, EC 1.1.1.3). Catalysed by homoserine dehydrogenase: Mzhil_0866.
Step 4: L-Homoserine <=> O-Succinyl-L-homoserine. Succinyl-CoA + L-Homoserine <=> CoA + O-Succinyl-L-homoserine (R01777, EC 2.3.1.46). Catalysed by homoserine O-acetyltransferase/O-succinyltransferase: Mzhil_0824.
Step 5: O-Succinyl-L-homoserine <=> L-Cystathionine. Reaction R03260. No gene is listed for this step.
Step 6: From the product of step 3: L-Homoserine <=> O-Phospho-L-homoserine. Reaction R01771. No gene is listed for this step.
Step 7: O-Phospho-L-homoserine <=> L-Cystathionine. Reaction R13363. No gene is listed for this step.
Step 8: L-Cystathionine <=> L-Homocysteine. Reaction R01286. No gene is listed for this step.
Step 9: L-Homocysteine <=> L-Methionine. 5-Methyltetrahydropteroyltri-L-glutamate + L-Homocysteine <=> Tetrahydropteroyltri-L-glutamate + L-Methionine (R04405, EC 2.1.1.14). Catalysed by 5-methyltetrahydropteroyltriglutamate--homocysteine methyltransferase: Mzhil_0012.

## Coenzyme A biosynthesis, archaea, 2-oxoisovalerate => 4-phosphopantoate => CoA (module M00914, partly present)
Step 1: 3-Methyl-2-oxobutanoic acid <=> 2-Dehydropantoate. Reaction R01226. No gene is listed for this step.
Step 2: 2-Dehydropantoate <=> (R)-Pantoate. Reaction R02472. No gene is listed for this step.
Step 3: (R)-Pantoate <=> (R)-4-Phosphopantoate. ATP + (R)-Pantoate <=> ADP + (R)-4-Phosphopantoate (R09378, EC 2.7.1.169). Catalysed by pantoate kinase: Mzhil_0497.
Step 4: (R)-4-Phosphopantoate <=> D-4'-Phosphopantothenate. ATP + (R)-4-Phosphopantoate + beta-Alanine <=> AMP + Diphosphate + D-4'-Phosphopantothenate (R09379, EC 6.3.2.36). Catalysed by 4-phosphopantoate---beta-alanine ligase: Mzhil_0498.
Step 5: D-4'-Phosphopantothenate <=> (R)-4'-Phosphopantothenoyl-L-cysteine. CTP + D-4'-Phosphopantothenate + L-Cysteine <=> CMP + Diphosphate + (R)-4'-Phosphopantothenoyl-L-cysteine (R04231, EC 6.3.2.5). Catalysed by phosphopantothenoylcysteine decarboxylase / phosphopantothenate---cysteine ligase: Mzhil_0496.
Step 6: (R)-4'-Phosphopantothenoyl-L-cysteine <=> Pantetheine 4'-phosphate. (R)-4'-Phosphopantothenoyl-L-cysteine <=> Pantetheine 4'-phosphate + CO2 (R03269, EC 4.1.1.36). Catalysed by phosphopantothenoylcysteine decarboxylase / phosphopantothenate---cysteine ligase: Mzhil_0496.
Step 7: Pantetheine 4'-phosphate <=> Dephospho-CoA. ATP + Pantetheine 4'-phosphate <=> Diphosphate + Dephospho-CoA (R03035, EC 2.7.7.3). Catalysed by pantetheine-phosphate adenylyltransferase: Mzhil_1931.
Step 8: Dephospho-CoA <=> CoA. GTP + Dephospho-CoA <=> GDP + CoA (R12608, EC 2.7.1.237). Catalysed by GTP-dependent dephospho-CoA kinase: Mzhil_0482.

## Shikimate pathway, phosphoenolpyruvate + erythrose-4P => chorismate (module M00022, partly present)
Step 1: Phosphoenolpyruvate + D-Erythrose 4-phosphate <=> 2-Dehydro-3-deoxy-D-arabino-heptonate 7-phosphate. Reaction R01826. No gene is listed for this step.
Step 2: 2-Dehydro-3-deoxy-D-arabino-heptonate 7-phosphate <=> 3-Dehydroquinate. Reaction R03083. No gene is listed for this step.
Step 3: 3-Dehydroquinate <=> 3-Dehydroshikimate. 3-Dehydroquinate <=> 3-Dehydroshikimate + H2O (R03084, EC 4.2.1.10). Catalysed by 3-dehydroquinate dehydratase I: Mzhil_0266.
Step 4: 3-Dehydroshikimate <=> Shikimate. Shikimate + NADP+ <=> 3-Dehydroshikimate + NADPH + H+ (R02413, EC 1.1.1.25). Catalysed by shikimate dehydrogenase: Mzhil_0265.
Step 5: Shikimate <=> Shikimate 3-phosphate. ATP + Shikimate <=> ADP + Shikimate 3-phosphate (R02412, EC 2.7.1.71). Catalysed by shikimate kinase: Mzhil_0406, Mzhil_1262.
Step 6: Shikimate 3-phosphate <=> 5-O-(1-Carboxyvinyl)-3-phosphoshikimate. Phosphoenolpyruvate + Shikimate 3-phosphate <=> Orthophosphate + 5-O-(1-Carboxyvinyl)-3-phosphoshikimate (R03460, EC 2.5.1.19). Catalysed by 3-phosphoshikimate 1-carboxyvinyltransferase: Mzhil_0858.
Step 7: 5-O-(1-Carboxyvinyl)-3-phosphoshikimate <=> Chorismate. 5-O-(1-Carboxyvinyl)-3-phosphoshikimate <=> Chorismate + Orthophosphate (R01714, EC 4.2.3.5). Catalysed by chorismate synthase: Mzhil_1115.

## Formaldehyde assimilation, serine pathway (module M00346, partly present)
Step 1: Glycine <=> L-Serine. 5,10-Methylenetetrahydrofolate + Glycine + H2O <=> Tetrahydrofolate + L-Serine (R00945, EC 2.1.2.1). Catalysed by glycine hydroxymethyltransferase: Mzhil_0061.
Step 2: L-Serine <=> Hydroxypyruvate. Reaction R00588. No gene is listed for this step.
Step 3: Hydroxypyruvate <=> D-Glycerate. Reaction R01388. No gene is listed for this step.
Step 4: D-Glycerate <=> 2-Phospho-D-glycerate. D-Glycerate + ATP <=> 2-Phospho-D-glycerate + ADP (R08572, EC 2.7.1.165). Catalysed by glycerate 2-kinase: Mzhil_0008.
Step 5: 2-Phospho-D-glycerate <=> Phosphoenolpyruvate. Reaction R00658 (Mzhil_0400), as in step 9 of module M00001.
Step 6: Phosphoenolpyruvate <=> Oxaloacetate. Reaction R00345 (Mzhil_0941), as in step 1 of module M00168.
Step 7: Oxaloacetate <=> (S)-Malate. Reaction R00342 (Mzhil_1752), as in step 2 of module M00168.
Step 8: (S)-Malate <=> L-Malyl-CoA. Reaction R01256. No gene is listed for this step.
Step 9: L-Malyl-CoA <=> Glyoxylate. Reaction R00473. No gene is listed for this step.
Step 10: Glyoxylate <=> Glycine. Reaction R00588. No gene is listed for this step.

## Pyrimidine deoxyribonucleotide biosynthesis, UDP => dTTP (module M00938, partly present)
Step 1: UDP <=> dUDP. Reaction R02018. No gene is listed for this step.
Step 2: dUDP <=> dUTP. ATP + dUDP <=> ADP + dUTP (R02331, EC 2.7.4.6). Catalysed by nucleoside-diphosphate kinase: Mzhil_1255.
Step 3: dUTP <=> dUMP. dUTP + H2O <=> dUMP + Diphosphate (R02100, EC 3.6.1.23). Catalysed by dUTP diphosphatase: Mzhil_0255.
Step 4: dUMP <=> dTMP. dUMP + 5,10-Methylenetetrahydrofolate <=> Dihydrofolate + dTMP (R02101, EC 2.1.1.45). Catalysed by thymidylate synthase: Mzhil_0859.
Step 5: dTMP <=> dTDP. ATP + dTMP <=> ADP + dTDP (R02094, EC 2.7.4.9). Catalysed by dTMP kinase: Mzhil_0379.
Step 6: dTDP <=> dTTP. ATP + dTDP <=> ADP + dTTP (R02093, EC 2.7.4.6). Catalysed by nucleoside-diphosphate kinase: Mzhil_1255.

## Riboflavin biosynthesis, fungi, GTP => riboflavin/FMN/FAD (module M00911, partly present)
Step 1: GTP <=> 2,5-Diamino-6-(5-phospho-D-ribosylamino)pyrimidin-4(3H)-one. Reaction R00425. No gene is listed for this step.
Step 2: 2,5-Diamino-6-(5-phospho-D-ribosylamino)pyrimidin-4(3H)-one => 2,5-Diamino-6-(5-phospho-D-ribitylamino)pyrimidin-4(3H)-one. 2,5-Diamino-6-(5-phospho-D-ribosylamino)pyrimidin-4(3H)-one + NADH + H+ <=> 2,5-Diamino-6-(5-phospho-D-ribitylamino)pyrimidin-4(3H)-one + NAD+ (R09375, EC 1.1.1.302). Catalysed by 2,5-diamino-6-(ribosylamino)-4(3H)-pyrimidinone 5'-phosphate reductase: Mzhil_0187. Alternatively: 2,5-Diamino-6-(5-phospho-D-ribosylamino)pyrimidin-4(3H)-one + NADPH + H+ <=> 2,5-Diamino-6-(5-phospho-D-ribitylamino)pyrimidin-4(3H)-one + NADP+ (R09376, EC 1.1.1.302). Catalysed by 2,5-diamino-6-(ribosylamino)-4(3H)-pyrimidinone 5'-phosphate reductase: Mzhil_0187.
Step 3: 2,5-Diamino-6-(5-phospho-D-ribitylamino)pyrimidin-4(3H)-one <=> 5-Amino-6-(5'-phospho-D-ribitylamino)uracil. Reaction R09377. No gene is listed for this step.
Step 4: 5-Amino-6-(5'-phospho-D-ribitylamino)uracil <=> 5-Amino-6-(1-D-ribitylamino)uracil. Reaction R07280. No gene is listed for this step.
Step 5: New starting compound: D-Ribulose 5-phosphate <=> L-3,4-Dihydroxybutan-2-one 4-phosphate. D-Ribulose 5-phosphate <=> L-3,4-Dihydroxybutan-2-one 4-phosphate + Formate (R07281, EC 4.1.99.12). Catalysed by 3,4-dihydroxy 2-butanone 4-phosphate synthase: Mzhil_1965.
Step 6: 5-Amino-6-(1-D-ribitylamino)uracil + L-3,4-Dihydroxybutan-2-one 4-phosphate <=> 6,7-Dimethyl-8-(D-ribityl)lumazine. 5-Amino-6-(1-D-ribitylamino)uracil + L-3,4-Dihydroxybutan-2-one 4-phosphate <=> 6,7-Dimethyl-8-(D-ribityl)lumazine + 2 H2O + Orthophosphate (R04457, EC 2.5.1.78). Catalysed by 6,7-dimethyl-8-ribityllumazine synthase: Mzhil_0889.
Step 7: 6,7-Dimethyl-8-(D-ribityl)lumazine <=> Riboflavin. 2 6,7-Dimethyl-8-(D-ribityl)lumazine <=> Riboflavin + 5-Amino-6-(1-D-ribitylamino)uracil (R00066, EC 2.5.1.9). Catalysed by riboflavin synthase: Mzhil_0888.
Step 8: Riboflavin <=> FMN. Reaction R00549. No gene is listed for this step.
Step 9: FMN <=> FAD. ATP + FMN <=> Diphosphate + FAD (R00161, EC 2.7.7.2). Catalysed by FAD synthetase: Mzhil_0891.

## Methanofuran biosynthesis (module M00935, partly present)
Step 1: D-Glyceraldehyde 3-phosphate <=> (5-Formylfuran-3-yl)methyl phosphate. (5-Formylfuran-3-yl)methyl phosphate + Orthophosphate + 2 H2O <=> 2 D-Glyceraldehyde 3-phosphate (R10935, EC 4.2.3.153). Catalysed by (5-formylfuran-3-yl)methyl phosphate synthase: Mzhil_0382.
Step 2: (5-Formylfuran-3-yl)methyl phosphate <=> [5-(Aminomethyl)furan-3-yl]methyl phosphate. Reaction R11038. No gene is listed for this step.
Step 3: [5-(Aminomethyl)furan-3-yl]methyl phosphate <=> [5-(Aminomethyl)furan-3-yl]methyl diphosphate. [5-(Aminomethyl)furan-3-yl]methyl phosphate + ATP <=> [5-(Aminomethyl)furan-3-yl]methyl diphosphate + ADP (R11039, EC 2.7.4.31). Catalysed by 5-(aminomethyl)-3-furanmethanol phosphate kinase: Mzhil_1621.
Step 4: New starting compound: L-Tyrosine <=> Tyramine. L-Tyrosine <=> Tyramine + CO2 (R00736, EC 4.1.1.25). Catalysed by tyrosine decarboxylase / aspartate 1-decarboxylase: Mzhil_2025.
Step 5: Tyramine <=> gamma-Glutamyltyramine. ATP + Tyramine + L-Glutamate <=> ADP + Orthophosphate + gamma-Glutamyltyramine (R10902, EC 6.3.4.24). Catalysed by tyramine---L-glutamate ligase: Mzhil_1619.
Step 6: [5-(Aminomethyl)furan-3-yl]methyl diphosphate + gamma-Glutamyltyramine <=> (4-{4-[2-(gamma-L-Glutamylamino)ethyl]phenoxymethyl}furan-2-yl)methanamine. [5-(Aminomethyl)furan-3-yl]methyl diphosphate + gamma-Glutamyltyramine <=> (4-{4-[2-(gamma-L-Glutamylamino)ethyl]phenoxymethyl}furan-2-yl)methanamine + Diphosphate (R11040, EC 2.5.1.131). Catalysed by (4-(4-[2-(gamma-L-glutamylamino)ethyl]phenoxymethyl)furan-2-yl)methanamine synthase: Mzhil_1620.

## Deoxyribonucleotide biosynthesis, ADP/GDP/CDP/UDP => dATP/dGTP/dCTP/dUTP (module M00053, partly present)
Step 1: ADP <=> dADP. Reaction R02017. No gene is listed for this step.
Step 2: dADP <=> dATP. ATP + dADP <=> ADP + dATP (R01137, EC 2.7.4.6). Catalysed by nucleoside-diphosphate kinase: Mzhil_1255.
Step 3: New starting compound: GDP <=> dGDP. Reaction R02019. No gene is listed for this step.
Step 4: dGDP <=> dGTP. ATP + dGDP <=> ADP + dGTP (R01857, EC 2.7.4.6). Catalysed by nucleoside-diphosphate kinase: Mzhil_1255.
Step 5: New starting compound: CDP <=> dCDP. Reaction R02024. No gene is listed for this step.
Step 6: dCDP <=> dCTP. ATP + dCDP <=> ADP + dCTP (R02326, EC 2.7.4.6). Catalysed by nucleoside-diphosphate kinase: Mzhil_1255.
Step 7: New starting compound: UDP <=> dUDP. Reaction R02018. No gene is listed for this step.
Step 8: dUDP <=> dUTP. Reaction R02331 (Mzhil_1255), as in step 2 of module M00938.

## Phenylalanine biosynthesis, chorismate => phenylpyruvate => phenylalanine (module M00024, partly present)
Step 1: Chorismate <=> Prephenate (R01715, EC 5.4.99.5). Catalysed by chorismate mutase: Mzhil_1263.
Step 2: Prephenate <=> Phenylpyruvate. Prephenate <=> Phenylpyruvate + H2O + CO2 (R01373, EC 4.2.1.51). Catalysed by prephenate dehydratase: Mzhil_0644.
Step 3: Phenylpyruvate <=> L-Phenylalanine. L-Phenylalanine + 2-Oxoglutarate <=> Phenylpyruvate + L-Glutamate (R00694, EC 2.6.1.1, 2.6.1.9). Catalysed by aspartate aminotransferase: Mzhil_0890, Mzhil_1919; histidinol-phosphate aminotransferase: Mzhil_1686.

## Tyrosine biosynthesis, chorismate => HPP => tyrosine (module M00025, partly present)
Step 1: Chorismate <=> Prephenate. Reaction R01715 (Mzhil_1263), as in step 1 of module M00024.
Step 2: Prephenate <=> 3-(4-Hydroxyphenyl)pyruvate. Prephenate + NAD+ <=> 3-(4-Hydroxyphenyl)pyruvate + CO2 + NADH + H+ (R01728, EC 1.3.1.12). Catalysed by prephenate dehydrogenase: Mzhil_0264.
Step 3: 3-(4-Hydroxyphenyl)pyruvate <=> L-Tyrosine. L-Tyrosine + 2-Oxoglutarate <=> 3-(4-Hydroxyphenyl)pyruvate + L-Glutamate (R00734, EC 2.6.1.1, 2.6.1.9). Catalysed by aspartate aminotransferase: Mzhil_0890, Mzhil_1919; histidinol-phosphate aminotransferase: Mzhil_1686.

## Guanine ribonucleotide biosynthesis, IMP => GDP,GTP (module M00050, partly present)
Step 1: IMP <=> Xanthosine 5'-phosphate. Reaction R01130. No gene is listed for this step.
Step 2: Xanthosine 5'-phosphate <=> GMP. ATP + Xanthosine 5'-phosphate + Ammonia <=> AMP + Diphosphate + GMP (R01230, EC 6.3.5.2). Catalysed by GMP synthase (glutamine-hydrolysing): Mzhil_0270, Mzhil_0314. Alternatively: ATP + Xanthosine 5'-phosphate + L-Glutamine + H2O <=> AMP + Diphosphate + GMP + L-Glutamate (R01231, EC 6.3.5.2). Catalysed by GMP synthase (glutamine-hydrolysing): Mzhil_0270, Mzhil_0314.
Step 3: GMP <=> GDP. Reaction R00332. No gene is listed for this step.
Step 4: GDP <=> GTP. ATP + GDP <=> ADP + GTP (R00330, EC 2.7.4.6). Catalysed by nucleoside-diphosphate kinase: Mzhil_1255.

## C1-unit interconversion, prokaryotes (module M00140, partly present)
Step 1: Tetrahydrofolate <=> 5,10-Methylenetetrahydrofolate. Reaction R00945 (Mzhil_0061), as in step 1 of module M00346.
Step 2: 5,10-Methylenetetrahydrofolate <=> 5,10-Methenyltetrahydrofolate. 5,10-Methylenetetrahydrofolate + NADP+ <=> 5,10-Methenyltetrahydrofolate + NADPH (R01220, EC 1.5.1.5). Catalysed by methylenetetrahydrofolate dehydrogenase (NADP+) / methenyltetrahydrofolate cyclohydrolase: Mzhil_0062.
Step 3: 5,10-Methenyltetrahydrofolate <=> 10-Formyltetrahydrofolate. 5,10-Methenyltetrahydrofolate + H2O <=> 10-Formyltetrahydrofolate + H+ (R01655, EC 3.5.4.9). Catalysed by methylenetetrahydrofolate dehydrogenase (NADP+) / methenyltetrahydrofolate cyclohydrolase: Mzhil_0062.
Step 4: 10-Formyltetrahydrofolate <=> Tetrahydrofolate. Reaction R00943. No gene is listed for this step.

## Thiamine salvage pathway, HMP/HET => TMP (module M00899, partly present)
Step 1: 5-(2-Hydroxyethyl)-4-methylthiazole <=> 4-Methyl-5-(2-phosphooxyethyl)thiazole. Reaction R04448. No gene is listed for this step.
Step 2: New starting compound: 4-Amino-5-hydroxymethyl-2-methylpyrimidine <=> 4-Amino-2-methyl-5-(phosphooxymethyl)pyrimidine. ATP + 4-Amino-5-hydroxymethyl-2-methylpyrimidine <=> ADP + 4-Amino-2-methyl-5-(phosphooxymethyl)pyrimidine (R03471, EC 2.7.1.49). Catalysed by hydroxymethylpyrimidine kinase / phosphomethylpyrimidine kinase / thiamine-phosphate diphosphorylase: Mzhil_1367.
Step 3: 4-Amino-2-methyl-5-(phosphooxymethyl)pyrimidine <=> 4-Amino-5-hydroxymethyl-2-methylpyrimidine diphosphate. Reaction R04509 (Mzhil_1367), as in step 4 of module M00896.
Step 4: 4-Amino-5-hydroxymethyl-2-methylpyrimidine diphosphate + 4-Methyl-5-(2-phosphooxyethyl)thiazole <=> Thiamin monophosphate. 4-Amino-5-hydroxymethyl-2-methylpyrimidine diphosphate + 4-Methyl-5-(2-phosphooxyethyl)thiazole <=> Diphosphate + Thiamin monophosphate (R03223, EC 2.5.1.3). Catalysed by hydroxymethylpyrimidine kinase / phosphomethylpyrimidine kinase / thiamine-phosphate diphosphorylase: Mzhil_1367; thiamine-phosphate diphosphorylase: Mzhil_1852.

## UDP-GalNAc biosynthesis, Fru-6P => UDP-GalNAc (module M01002, partly present)
Step 1: D-Fructose 6-phosphate <=> D-Glucosamine 6-phosphate. Reaction R00768 (Mzhil_1655), as in step 1 of module M00909.
Step 2: D-Glucosamine 6-phosphate <=> D-Galactosamine 6-phosphate. Reaction R12220. No gene is listed for this step.
Step 3: D-Galactosamine 6-phosphate <=> alpha-D-Galactosamine 1-phosphate. Reaction R12221. No gene is listed for this step.
Step 4: alpha-D-Galactosamine 1-phosphate <=> N-Acetyl-alpha-D-galactosamine 1-phosphate. Acetyl-CoA + alpha-D-Galactosamine 1-phosphate <=> CoA + N-Acetyl-alpha-D-galactosamine 1-phosphate (R12242, EC 2.3.1.276). Catalysed by UDP-N-acetylglucosamine diphosphorylase / glucose-1-phosphate thymidylyltransferase / UDP-N-acetylgalactosamine diphosphorylase / glucosamine-1-phosphate N-acetyltransferase / galactosamine-1-phosphate N-acetyltransferase: Mzhil_1657.
Step 5: N-Acetyl-alpha-D-galactosamine 1-phosphate <=> UDP-N-acetyl-D-galactosamine. UTP + N-Acetyl-alpha-D-galactosamine 1-phosphate <=> Diphosphate + UDP-N-acetyl-D-galactosamine (R10183, EC 2.7.7.83). Catalysed by UDP-N-acetylglucosamine diphosphorylase / glucose-1-phosphate thymidylyltransferase / UDP-N-acetylgalactosamine diphosphorylase / glucosamine-1-phosphate N-acetyltransferase / galactosamine-1-phosphate N-acetyltransferase: Mzhil_1657.

## Serine biosynthesis, glycerate-3P => serine (module M00020, partly present)
Step 1: 3-Phospho-D-glycerate <=> 3-Phosphonooxypyruvate. 3-Phospho-D-glycerate + NAD+ <=> 3-Phosphonooxypyruvate + NADH + H+ (R01513, EC 1.1.1.95). Catalysed by D-3-phosphoglycerate dehydrogenase / 2-oxoglutarate reductase: Mzhil_1019.
Step 2: 3-Phosphonooxypyruvate <=> O-Phospho-L-serine. Reaction R04173. No gene is listed for this step.
Step 3: O-Phospho-L-serine <=> L-Serine. O-Phospho-L-serine + H2O <=> L-Serine + Orthophosphate (R00582, EC 3.1.3.3). Catalysed by phosphoserine phosphatase: Mzhil_0238.

## Polyamine biosynthesis, arginine => agmatine => putrescine => spermidine (module M00133, partly present)
Step 1: L-Arginine <=> Agmatine. L-Arginine <=> Agmatine + CO2 (R00566, EC 4.1.1.19). Catalysed by arginine decarboxylase: Mzhil_1904.
Step 2: Agmatine <=> Putrescine. Agmatine + H2O <=> Putrescine + Urea (R01157, EC 3.5.3.11). Catalysed by agmatinase: Mzhil_1895.
Step 3: New starting compound: S-Adenosyl-L-methionine <=> S-Adenosylmethioninamine. Reaction R00178. No gene is listed for this step.
Step 4: S-Adenosylmethioninamine + Putrescine <=> Spermidine. Reaction R01920. No gene is listed for this step.

## UDP-Glc biosynthesis, Glc => UDP-Glc (module M00549, partly present)
Step 1: alpha-D-Glucose <=> alpha-D-Glucose 6-phosphate. Reaction R01786 or R02189. No gene is listed for this step.
Step 2: alpha-D-Glucose 6-phosphate <=> D-Glucose 1-phosphate. D-Glucose 1-phosphate <=> alpha-D-Glucose 6-phosphate (R00959, EC 5.4.2.2). Catalysed by phosphomannomutase / phosphoglucomutase: Mzhil_1815.
Step 3: D-Glucose 1-phosphate <=> UDP-glucose. UTP + D-Glucose 1-phosphate <=> Diphosphate + UDP-glucose (R00289, EC 2.7.7.9). Catalysed by UTP--glucose-1-phosphate uridylyltransferase: Mzhil_1640.

## Glycogen degradation, glycogen => glucose-6P (module M00855, partly present)
Step 1: Starch <=> D-Glucose 1-phosphate. Starch + Orthophosphate <=> Amylose + D-Glucose 1-phosphate (R02111, EC 2.4.1.1). Catalysed by glycogen phosphorylase: Mzhil_1082.
Step 2: D-Glucose 1-phosphate <=> D-Glucose 6-phosphate (R08639, EC 5.4.2.2). Catalysed by phosphomannomutase / phosphoglucomutase: Mzhil_1815.

## Guanine ribonucleotide degradation, GMP => Urate (module M00959, partly present)
Step 1: GMP <=> Guanosine. GMP + H2O <=> Guanosine + Orthophosphate (R01227, EC 3.1.3.5). Catalysed by 5'/3'-nucleotidase: Mzhil_1673.
Step 2: Guanosine <=> Guanine. Reaction R02147. No gene is listed for this step.
Step 3: Guanine <=> Xanthine. Guanine + H2O <=> Xanthine + Ammonia (R01676, EC 3.5.4.3). Catalysed by guanine deaminase: Mzhil_0609.
Step 4: Xanthine <=> Urate. Reaction R02103 or R02107. No gene is listed for this step.

## UDP-Xyl/L-Ara biosynthesis, UDP-Glc => UDP-Xyl => UDP-L-Ala (module M00997, partly present)
Step 1: UDP-glucose <=> UDP-glucuronate. UDP-glucose + H2O + 2 NAD+ <=> UDP-glucuronate + 2 NADH + 2 H+ (R00286, EC 1.1.1.22). Catalysed by UDPglucose 6-dehydrogenase: Mzhil_0044.
Step 2: UDP-glucuronate <=> UDP-D-xylose. UDP-glucuronate <=> UDP-D-xylose + CO2 (R01384, EC 4.1.1.35). Catalysed by UDP-glucuronate decarboxylase: Mzhil_1643.
Step 3: UDP-D-xylose <=> UDP-L-arabinose. Reaction R01473. No gene is listed for this step.

## Further reactions
3-Oxohexanoyl-CoA <=> Butanoyl-CoA + Acetyl-CoA. Acetyl-CoA + Butanoyl-CoA <=> CoA + 3-Oxohexanoyl-CoA (R01177, EC 2.3.1.9). Catalysed by acetyl-CoA C-acetyltransferase: Mzhil_1871.
2-Oxoglutarate <=> L-Glutamate. L-Glutamate + NADP+ + H2O <=> 2-Oxoglutarate + Ammonia + NADPH + H+ (R00248, EC 1.4.1.3). Catalysed by glutamate dehydrogenase (NAD(P)+): Mzhil_0349.
7,8-Dihydroneopterin <=> 6-(Hydroxymethyl)-7,8-dihydropterin. 7,8-Dihydroneopterin <=> Glycolaldehyde + 6-(Hydroxymethyl)-7,8-dihydropterin (R03504, EC 4.1.2.25). Catalysed by dihydroneopterin aldolase: Mzhil_1685.
6-(Hydroxymethyl)-7,8-dihydropterin <=> 6-Hydroxymethyl-7,8-dihydropterin diphosphate. ATP + 6-(Hydroxymethyl)-7,8-dihydropterin <=> AMP + 6-Hydroxymethyl-7,8-dihydropterin diphosphate (R03503, EC 2.7.6.3). Catalysed by 2-amino-4-hydroxy-6-hydroxymethyldihydropteridine diphosphokinase: Mzhil_0797.
6-(Hydroxymethyl)-7,8-dihydropterin <=> Dihydropteroate. 6-(Hydroxymethyl)-7,8-dihydropterin + 4-Aminobenzoate <=> Dihydropteroate + H2O (R03066, EC 2.5.1.15). Catalysed by dihydropteroate synthase: Mzhil_0063.
6-Hydroxymethyl-7,8-dihydropterin diphosphate <=> Dihydropteroate. 6-Hydroxymethyl-7,8-dihydropterin diphosphate + 4-Aminobenzoate <=> Diphosphate + Dihydropteroate (R03067, EC 2.5.1.15). Catalysed by dihydropteroate synthase: Mzhil_0063.
L-Methionine <=> S-Adenosyl-L-methionine. Orthophosphate + Diphosphate + S-Adenosyl-L-methionine <=> ATP + L-Methionine + H2O (R00177, EC 2.5.1.6). Catalysed by S-adenosylmethionine synthetase: Mzhil_0090, Mzhil_0386.
5'-Methylthioadenosine <=> S-Methyl-5-thio-D-ribose 1-phosphate. 5'-Methylthioadenosine + Orthophosphate <=> Adenine + S-Methyl-5-thio-D-ribose 1-phosphate (R01402, EC 2.4.2.28). Catalysed by 5'-methylthioadenosine phosphorylase: Mzhil_0273.
S-Methyl-5-thio-D-ribose 1-phosphate <=> S-Methyl-5-thio-D-ribulose 1-phosphate (R04420, EC 5.3.1.23). Catalysed by methylthioribose-1-phosphate isomerase: Mzhil_1707.
Geranylgeranyl diphosphate <=> Prephytoene diphosphate. 2 Geranylgeranyl diphosphate <=> Diphosphate + Prephytoene diphosphate (R02065, EC 2.5.1.32). Catalysed by 15-cis-phytoene synthase: Mzhil_0947.
Prephytoene diphosphate <=> 15-cis-Phytoene. Prephytoene diphosphate <=> Diphosphate + 15-cis-Phytoene (R04218, EC 2.5.1.32). Catalysed by 15-cis-phytoene synthase: Mzhil_0947.
5-Oxopentanoate <=> Glutarate. 5-Oxopentanoate + NAD+ + H2O <=> Glutarate + NADH + H+ (R02401, EC 1.2.1.20). Catalysed by succinate-semialdehyde dehydrogenase / glutarate-semialdehyde dehydrogenase: Mzhil_1056, Mzhil_1980.
alpha-D-Glucose 6-phosphate <=> beta-D-Glucose 6-phosphate (R02739, EC 5.3.1.9). Catalysed by glucose-6-phosphate isomerase, archaeal: Mzhil_1748.
2-Phosphoglycolate <=> Glycolate. 2-Phosphoglycolate + H2O <=> Glycolate + Orthophosphate (R01334, EC 3.1.3.18). Catalysed by phosphoglycolate phosphatase: Mzhil_1929.
Glycolate + Oxygen <=> Glyoxylate + Hydrogen peroxide (R00475, EC 1.1.3.15). Catalysed by glycolate dehydrogenase FAD-linked subunit: Mzhil_0030.
Adenylyl-[sulfur-carrier protein] <=> Thiocarboxy-[sulfur-carrier protein]. [Enzyme]-S-sulfanylcysteine + Adenylyl-[sulfur-carrier protein] + Reduced acceptor <=> AMP + Thiocarboxy-[sulfur-carrier protein] + [Enzyme]-cysteine + Acceptor (R07461, EC 2.8.1.4). Catalysed by tRNA uracil 4-sulfurtransferase: Mzhil_1630.
4-Hydroxy-3-polyprenylbenzoate <=> 2-Polyprenylphenol. 2-Polyprenylphenol + CO2 <=> 4-Hydroxy-3-polyprenylbenzoate (R04985, EC 4.1.1.98). Catalysed by flavin prenyltransferase: Mzhil_1837.
N-Succinyl-2-L-amino-6-oxoheptanedioate <=> N-Succinyl-LL-2,6-diaminoheptanedioate. N-Succinyl-LL-2,6-diaminoheptanedioate + 2-Oxoglutarate <=> N-Succinyl-2-L-amino-6-oxoheptanedioate + L-Glutamate (R04475, EC 2.6.1.17). Catalysed by acetylornithine/N-succinyldiaminopimelate aminotransferase: Mzhil_1687.
Adenosyl cobyrinate a,c diamide <=> Adenosyl cobyrinate hexaamide. Adenosyl cobyrinate a,c diamide + 4 L-Glutamine + 4 ATP + 4 H2O <=> Adenosyl cobyrinate hexaamide + 4 L-Glutamate + 4 Orthophosphate + 4 ADP (R05225, EC 6.3.5.10). Catalysed by adenosylcobyric acid synthase: Mzhil_0178.
Adenosyl cobyrinate hexaamide <=> Adenosyl cobinamide. ATP + Adenosyl cobyrinate hexaamide + (R)-1-Aminopropan-2-ol <=> ADP + Orthophosphate + Adenosyl cobinamide (R07302, EC 6.3.1.10). Catalysed by adenosylcobinamide-phosphate synthase: Mzhil_1401.
Adenosyl cobyrinate hexaamide <=> Adenosyl cobinamide phosphate. Adenosyl cobyrinate hexaamide + D-1-Aminopropan-2-ol O-phosphate + ATP <=> Adenosyl cobinamide phosphate + ADP + Orthophosphate (R06529, EC 6.3.1.10). Catalysed by adenosylcobinamide-phosphate synthase: Mzhil_1401.
Adenosyl cobinamide phosphate <=> Adenosine-GDP-cobinamide. Adenosyl cobinamide phosphate + GTP <=> Adenosine-GDP-cobinamide + Diphosphate (R05222, EC 2.7.7.62). Catalysed by adenosylcobinamide-phosphate guanylyltransferase: Mzhil_1398, Mzhil_1403.
Adenosine-GDP-cobinamide + alpha-Ribazole <=> Cobamide coenzyme. Cobamide coenzyme + GMP <=> Adenosine-GDP-cobinamide + alpha-Ribazole (R05223, EC 2.7.8.26). Catalysed by adenosylcobinamide-GDP ribazoletransferase: Mzhil_1399.
Phenylacetic acid <=> Phenylacetyl-CoA. ATP + Phenylacetic acid + CoA <=> AMP + Diphosphate + Phenylacetyl-CoA (R02539, EC 6.2.1.30). Catalysed by phenylacetate-CoA ligase: Mzhil_0357, Mzhil_1099, Mzhil_1161.
L-Leucine <=> 4-Methyl-2-oxopentanoate. L-Leucine + 2-Oxoglutarate <=> 4-Methyl-2-oxopentanoate + L-Glutamate (R01090, EC 2.6.1.42). Catalysed by branched-chain amino acid aminotransferase: Mzhil_0104.
Oxaloacetate <=> L-Aspartate. L-Aspartate + 2-Oxoglutarate <=> Oxaloacetate + L-Glutamate (R00355, EC 2.6.1.1). Catalysed by aspartate aminotransferase: Mzhil_0890, Mzhil_1919.
Indoleglycerol phosphate <=> Indole. Indoleglycerol phosphate <=> Indole + D-Glyceraldehyde 3-phosphate (R02340, EC 4.2.1.20). Catalysed by tryptophan synthase alpha chain: Mzhil_0540; tryptophan synthase beta chain: Mzhil_0541; tryptophan synthase beta chain: Mzhil_1366.
7,8-Dihydroneopterin 3'-triphosphate <=> 6-Carboxy-5,6,7,8-tetrahydropterin. 7,8-Dihydroneopterin 3'-triphosphate + H2O <=> 6-Carboxy-5,6,7,8-tetrahydropterin + Acetaldehyde + Triphosphate (R09959, EC 4.1.2.50). Catalysed by 6-pyruvoyltetrahydropterin/6-carboxytetrahydropterin synthase: Mzhil_1569.
6-Carboxy-5,6,7,8-tetrahydropterin <=> 7-Carboxy-7-carbaguanine. 6-Carboxy-5,6,7,8-tetrahydropterin <=> 7-Carboxy-7-carbaguanine + Ammonia (R10002, EC 4.3.99.3). Catalysed by 7-carboxy-7-deazaguanine synthase: Mzhil_1570.
7-Carboxy-7-carbaguanine <=> 7-Cyano-7-carbaguanine. 2 ATP + Ammonia + 7-Carboxy-7-carbaguanine <=> 2 AMP + 2 Diphosphate + 7-Cyano-7-carbaguanine (R09978, EC 6.3.4.20). Catalysed by 7-cyano-7-deazaguanine synthase: Mzhil_1572.
5,10-Methylenetetrahydrofolate <=> 5-Methyltetrahydrofolate. 5-Methyltetrahydrofolate + NAD+ <=> 5,10-Methylenetetrahydrofolate + NADH + H+ (R07168, EC 1.5.1.54). Catalysed by methylenetetrahydrofolate reductase (NADH): Mzhil_0065.
Tetrahydrofolate + Acetyl-CoA <=> CO + 5-Methyltetrahydrofolate. Tetrahydrofolate + Acetyl-CoA <=> 5-Methyltetrahydrofolate + CoA + CO (R10243, EC 2.1.1.258, 2.3.1.169). Catalysed by acetyl-CoA decarbonylase/synthase, CODH/ACS complex subunit delta: Mzhil_1133; acetyl-CoA decarbonylase/synthase, CODH/ACS complex subunit gamma: Mzhil_1132.
Fumarate <=> Succinate. Fumarate + Coenzyme M + Coenzyme B <=> Succinate + Coenzyme M 7-mercaptoheptanoylthreonine-phosphate heterodisulfide (R10660, EC 1.3.4.1). Catalysed by fumarate reductase (CoM/CoB) subunit B: Mzhil_0031.
IMP <=> Inosine. IMP + H2O <=> Inosine + Orthophosphate (R01126, EC 3.1.3.5). Catalysed by 5'/3'-nucleotidase: Mzhil_1673.
AMP <=> Adenosine. AMP + H2O <=> Adenosine + Orthophosphate (R00183, EC 3.1.3.5). Catalysed by 5'/3'-nucleotidase: Mzhil_1673.
2-trans,6-trans-Farnesal <=> Farnesoic acid. 2-trans,6-trans-Farnesal + NAD+ + H2O <=> Farnesoic acid + NADH + H+ (R08146, EC 1.2.1.3). Catalysed by aldehyde dehydrogenase (NAD+): Mzhil_0364.
7,8-Dihydroneopterin 3'-triphosphate <=> 6-Pyruvoyltetrahydropterin. 7,8-Dihydroneopterin 3'-triphosphate <=> 6-Pyruvoyltetrahydropterin + Triphosphate (R04286, EC 4.2.3.12). Catalysed by 6-pyruvoyltetrahydropterin/6-carboxytetrahydropterin synthase: Mzhil_1569.
Ammonia <=> L-Glutamine. ATP + L-Glutamate + Ammonia <=> ADP + Orthophosphate + L-Glutamine (R00253, EC 6.3.1.2). Catalysed by glutamine synthetase: Mzhil_0338, Mzhil_0345.
(2R)-3-Sulfolactate <=> 3-Sulfopyruvate. (2R)-3-Sulfolactate + NAD+ <=> 3-Sulfopyruvate + NADH + H+ (R07136, EC 1.1.1.37). Catalysed by malate dehydrogenase: Mzhil_1752.
3-Sulfopyruvate <=> Sulfoacetaldehyde. 3-Sulfopyruvate <=> Sulfoacetaldehyde + CO2 (R05774, EC 4.1.1.79). Catalysed by sulfopyruvate decarboxylase: Mzhil_0779.
Sulfoacetaldehyde <=> Coenzyme M. [Protein]-S-sulfanyl-L-cysteine + Sulfoacetaldehyde + 4 Reduced ferredoxin + 4 H+ <=> [Protein]-L-cysteine + Coenzyme M + 4 Oxidized ferredoxin (R09153, EC 2.8.1.17). Catalysed by sulfoacetaldehyde sulfurtransferase: Mzhil_0784.
D-Glyceraldehyde <=> D-Glycerate. D-Glyceraldehyde + H2O + Oxidized ferredoxin <=> D-Glycerate + H+ + Reduced ferredoxin (R08571, EC 1.2.7.5). Catalysed by aldehyde:ferredoxin oxidoreductase: Mzhil_0751.
L-Aspartate <=> beta-Alanine. L-Aspartate <=> beta-Alanine + CO2 (R00489, EC 4.1.1.11). Catalysed by tyrosine decarboxylase / aspartate 1-decarboxylase: Mzhil_2025.
O-Phospho-L-homoserine <=> L-Threonine. O-Phospho-L-homoserine + H2O <=> L-Threonine + Orthophosphate (R01466, EC 4.2.3.1). Catalysed by threonine synthase: Mzhil_0843.
3-Aminopropanal <=> beta-Alanine. 3-Aminopropanal + NAD+ + H2O <=> beta-Alanine + NADH + H+ (R00904, EC 1.2.1.3). Catalysed by aldehyde dehydrogenase (NAD+): Mzhil_0364.
D-Glucose 1-phosphate <=> dTDP-glucose. dTTP + D-Glucose 1-phosphate <=> Diphosphate + dTDP-glucose (R02328, EC 2.7.7.24). Catalysed by glucose-1-phosphate thymidylyltransferase: Mzhil_1654; UDP-N-acetylglucosamine diphosphorylase / glucose-1-phosphate thymidylyltransferase / UDP-N-acetylgalactosamine diphosphorylase / glucosamine-1-phosphate N-acetyltransferase / galactosamine-1-phosphate N-acetyltransferase: Mzhil_1657.
L-Histidine <=> Hercynine. L-Histidine + 3 S-Adenosyl-L-methionine + H+ <=> Hercynine + 3 S-Adenosyl-L-homocysteine (R01169, EC 2.1.1.44). Catalysed by L-histidine Nalpha-methyltransferase: Mzhil_1067.
1D-myo-Inositol 3-phosphate <=> myo-Inositol. 1D-myo-Inositol 3-phosphate + H2O <=> myo-Inositol + Orthophosphate (R01187, EC 3.1.3.25). Catalysed by myo-inositol-1(or 4)-monophosphatase: Mzhil_1144.
N4-Acetylaminobutanal <=> 4-Acetamidobutanoate. N4-Acetylaminobutanal + NAD+ + H2O <=> 4-Acetamidobutanoate + NADH + H+ (R05050, EC 1.2.1.3). Catalysed by aldehyde dehydrogenase (NAD+): Mzhil_0364.
3'-Phosphoadenylyl sulfate <=> Sulfite. Thioredoxin + 3'-Phosphoadenylyl sulfate <=> Thioredoxin disulfide + Sulfite + Adenosine 3',5'-bisphosphate (R02021, EC 1.8.4.8). Catalysed by phosphoadenosine phosphosulfate reductase: Mzhil_1637, Mzhil_1875.
alpha-D-Galactose 1-phosphate + UDP-glucose <=> UDP-alpha-D-galactose + D-Glucose 1-phosphate. UDP-glucose + alpha-D-Galactose 1-phosphate <=> D-Glucose 1-phosphate + UDP-alpha-D-galactose (R00955, EC 2.7.7.12). Catalysed by UDPglucose--hexose-1-phosphate uridylyltransferase: Mzhil_1386.
2,5-Dioxopentanoate <=> 2-Oxoglutarate. 2,5-Dioxopentanoate + NADP+ + H2O <=> 2-Oxoglutarate + NADPH + H+ (R00264, EC 1.2.1.3). Catalysed by aldehyde dehydrogenase (NAD+): Mzhil_0364.
(S)-1-Pyrroline-5-carboxylate <=> L-Proline. L-Proline + NAD+ <=> (S)-1-Pyrroline-5-carboxylate + NADH + H+ (R01248, EC 1.5.1.2). Catalysed by pyrroline-5-carboxylate reductase: Mzhil_1811.
Succinate semialdehyde <=> Succinate. Succinate semialdehyde + NAD+ + H2O <=> Succinate + NADH + H+ (R00713, EC 1.2.1.16). Catalysed by succinate-semialdehyde dehydrogenase / glutarate-semialdehyde dehydrogenase: Mzhil_1056, Mzhil_1980.
Succinate semialdehyde <=> Succinate. Succinate semialdehyde + NADP+ + H2O <=> Succinate + NADPH + H+ (R00714, EC 1.2.1.16, 1.2.1.79). Catalysed by succinate-semialdehyde dehydrogenase / glutarate-semialdehyde dehydrogenase: Mzhil_1056, Mzhil_1980.
Methanol <=> 2-(Methylthio)ethanesulfonate. Methanol + Coenzyme M <=> 2-(Methylthio)ethanesulfonate + H2O (R09098, EC 2.1.1.246, 2.1.1.90). Catalysed by methanol---5-hydroxybenzimidazolylcobamide Co-methyltransferase: Mzhil_1950, Mzhil_1952; [methyl-Co(III) methanol/glycine betaine-specific corrinoid protein]:coenzyme M methyltransferase: Mzhil_0011, Mzhil_0619, Mzhil_1798, Mzhil_1957; methanol corrinoid protein: Mzhil_1951, Mzhil_1953.
Phosphatidylserine <=> Phosphatidylethanolamine. Phosphatidylserine <=> Phosphatidylethanolamine + CO2 (R02055, EC 4.1.1.65). Catalysed by phosphatidylserine decarboxylase: Mzhil_1682.
